Oxidative Phosphorylation (SMP0439045)

Organism: Veillonella parvula DSM 2008
Category: Metabolite Pathway / Metabolic
Propagated by homology from SMP0000936

Summary
The process of oxidative phosphorylation involves multiple interactions of ubiquinone with succinic acid, resulting in a fumaric acid and ubiquinol. Ubiquinone interacts with succinic acid through a succinate:quinone oxidoreductase resulting in a fumaric acid an ubiquinol. This enzyme has various cofactors, ferroheme b, 2FE-2S, FAD, and 3Fe-4S iron-sulfur cluster. Then 2 ubiquinol interact with oxygen and 4 hydrogen ion through a cytochrome bd-I terminal oxidase resulting in a 4 hydrogen ion transferred into the periplasmic space, 2 water returned into the cytoplasm and 2 ubiquinone, which stay in the inner membrane. The ubiquinone interacts with succinic acid through a succinate:quinone oxidoreductase resulting in a fumaric acid an ubiquinol. Then 2 ubiquinol interacts with oxygen and 4 hydrogen ion through a cytochrome bd-II terminal oxidase resulting in a 4 hydrogen ion transferred into the periplasmic space, 2 water returned into the cytoplasm and 2 ubiquinone, which stay in the inner membrane. The ubiquinone interacts with succinic acid through a succinate:quinone oxidoreductase resulting in a fumaric acid an ubiquinol. The 2 ubiquinol interact with oxygen and 8 hydrogen ion through a cytochrome bo terminal oxidase resulting in a 8 hydrogen ion transferred into the periplasmic space, 2 water returned into the cytoplasm and 2 ubiquinone, which stays in the inner membrane. The ubiquinone then interacts with 5 hydrogen ion through a NADH dependent ubiquinone oxidoreductase I resulting in NAD, hydrogen ion released into the periplasmic space and an ubiquinol. The ubiquinol is then processed reacting with oxygen, and 4 hydrogen through a ion cytochrome bd-I terminal oxidase resulting in 4 hydrogen ions released into the periplasmic space, 2 water molecules into the cytoplasm and 2 ubiquinones. The ubiquinone then interacts with 5 hydrogen ion through a NADH dependent ubiquinone oxidoreductase I resulting in NAD, hydrogen ion released into the periplasmic space and an ubiquinol. The 2 ubiquinol interact with oxygen and 8 hydrogen ion through a cytochrome bo terminal oxidase resulting in a 8 hydrogen ion transferred into the periplasmic space, 2 water returned into the cytoplasm and 2 ubiquinone, which stays in the inner membrane.